# Metabolic pathways - Arachidicoccus ginsenosidimutans (part 4 of 5)
KEGG pathway arb01100
Organism: Arachidicoccus ginsenosidimutans (Prokaryotes > Bacteria > Bacteroidota > Arachidicoccus)
Derived from the reference map by orthology, which does not show that the pathway is active here.
Only part of this genome's gene assignments is listed here.

[Further reactions]
* (Z)-But-2-ene-1,2,3-tricarboxylate <=> (2S,3R)-3-Hydroxybutane-1,2,3-tricarboxylate. (2S,3R)-3-Hydroxybutane-1,2,3-tricarboxylate <=> (Z)-But-2-ene-1,2,3-tricarboxylate + H2O (R04425, EC 4.2.1.99). Catalysed by aconitate hydratase A / 2-methylisocitrate dehydratase: A9P82_00505.
* L-Leucine <=> 4-Methyl-2-oxopentanoate. L-Leucine + 2-Oxoglutarate <=> 4-Methyl-2-oxopentanoate + L-Glutamate (R01090, EC 2.6.1.42). Catalysed by branched-chain amino acid aminotransferase: A9P82_06795.
* Indoleglycerol phosphate <=> Indole. Indoleglycerol phosphate <=> Indole + D-Glyceraldehyde 3-phosphate (R02340, EC 4.2.1.20). Catalysed by tryptophan synthase alpha chain: A9P82_01915; tryptophan synthase beta chain: A9P82_01925.
* D-4'-Phosphopantothenate <=> (R)-4'-Phosphopantothenoyl-L-cysteine. CTP + D-4'-Phosphopantothenate + L-Cysteine <=> CMP + Diphosphate + (R)-4'-Phosphopantothenoyl-L-cysteine (R04231, EC 6.3.2.5). Catalysed by phosphopantothenoylcysteine decarboxylase / phosphopantothenate---cysteine ligase: A9P82_02650.
* (R)-4'-Phosphopantothenoyl-L-cysteine <=> Pantetheine 4'-phosphate. (R)-4'-Phosphopantothenoyl-L-cysteine <=> Pantetheine 4'-phosphate + CO2 (R03269, EC 4.1.1.36). Catalysed by phosphopantothenoylcysteine decarboxylase / phosphopantothenate---cysteine ligase: A9P82_02650.
* Pantetheine 4'-phosphate <=> Dephospho-CoA. ATP + Pantetheine 4'-phosphate <=> Diphosphate + Dephospho-CoA (R03035, EC 2.7.7.3). Catalysed by pantetheine-phosphate adenylyltransferase: A9P82_03925.
* Acetate <=> Acetyl phosphate. ATP + Acetate <=> ADP + Acetyl phosphate (R00315, EC 2.7.2.1). Catalysed by acetate kinase: A9P82_11380.
* Acetate <=> Acetyl-CoA. ATP + Acetate + CoA <=> AMP + Diphosphate + Acetyl-CoA (R00235, EC 6.2.1.1). Catalysed by acetyl-CoA synthetase: A9P82_11700.
* L-Gulonate <=> L-Gulono-1,4-lactone. L-Gulono-1,4-lactone + H2O <=> L-Gulonate (R02933, EC 3.1.1.17). Catalysed by gluconolactonase: A9P82_12860.
* 5,10-Methylenetetrahydrofolate <=> 5-Methyltetrahydrofolate. 5-Methyltetrahydrofolate + NAD+ <=> 5,10-Methylenetetrahydrofolate + NADH + H+ (R07168, EC 1.5.1.54). Catalysed by methylenetetrahydrofolate reductase (NADH): A9P82_11980.
* 2-Oxo-3-hydroxy-4-phosphobutanoate <=> O-Phospho-4-hydroxy-L-threonine. O-Phospho-4-hydroxy-L-threonine + 2-Oxoglutarate <=> 2-Oxo-3-hydroxy-4-phosphobutanoate + L-Glutamate (R05085, EC 2.6.1.52). Catalysed by phosphoserine aminotransferase: A9P82_08690.
* 3-Amino-2-oxopropyl phosphate <=> Pyridoxine phosphate. 3-Amino-2-oxopropyl phosphate + 1-Deoxy-D-xylulose 5-phosphate <=> Pyridoxine phosphate + Orthophosphate + 2 H2O (R05838, EC 2.6.99.2). Catalysed by pyridoxine 5-phosphate synthase: A9P82_03215.
* Pyridoxine phosphate <=> Pyridoxal phosphate. Pyridoxine phosphate + Oxygen <=> Hydrogen peroxide + Pyridoxal phosphate (R00278, EC 1.4.3.5). Catalysed by pyridoxamine 5'-phosphate oxidase: A9P82_04600.
* IMP <=> Inosine. IMP + H2O <=> Inosine + Orthophosphate (R01126, EC 3.1.3.5). Catalysed by 5'/3'-nucleotidase: A9P82_09415.
* AMP <=> Adenosine. AMP + H2O <=> Adenosine + Orthophosphate (R00183, EC 3.1.3.5). Catalysed by 5'/3'-nucleotidase: A9P82_09415.
* Inosine <=> Hypoxanthine. Inosine + Orthophosphate <=> Hypoxanthine + alpha-D-Ribose 1-phosphate (R01863, EC 2.4.2.1). Catalysed by purine-nucleoside phosphorylase: A9P82_01145.
* Thiamin monophosphate <=> Thiamine. Thiamin monophosphate + H2O <=> Thiamine + Orthophosphate (R02135, EC 3.1.3.100). Catalysed by ribosome biogenesis GTPase / thiamine phosphate phosphatase: A9P82_11840.
* 2-trans,6-trans-Farnesal <=> Farnesoic acid. 2-trans,6-trans-Farnesal + NAD+ + H2O <=> Farnesoic acid + NADH + H+ (R08146, EC 1.2.1.3). Catalysed by aldehyde dehydrogenase (NAD+): A9P82_04085.
* Carbamoyl phosphate <=> N-Carbamoyl-L-aspartate. Carbamoyl phosphate + L-Aspartate <=> Orthophosphate + N-Carbamoyl-L-aspartate (R01397, EC 2.1.3.2). Catalysed by aspartate carbamoyltransferase catalytic subunit: A9P82_03930.
* N-Carbamoyl-L-aspartate <=> (S)-Dihydroorotate. (S)-Dihydroorotate + H2O <=> N-Carbamoyl-L-aspartate (R01993, EC 3.5.2.3). Catalysed by dihydroorotase: A9P82_04480, A9P82_09900.
* (S)-Dihydroorotate <=> Orotate. (S)-Dihydroorotate + Quinone <=> Orotate + Hydroquinone (R01868, EC 1.3.5.2). Catalysed by dihydroorotate dehydrogenase: A9P82_03985.
* Orotate + 5-Phospho-alpha-D-ribose 1-diphosphate <=> Orotidine 5'-phosphate. Orotidine 5'-phosphate + Diphosphate <=> Orotate + 5-Phospho-alpha-D-ribose 1-diphosphate (R01870, EC 2.4.2.10). Catalysed by orotate phosphoribosyltransferase: A9P82_01635.
* L-Threonine <=> 2-Oxobutanoate. L-Threonine <=> 2-Oxobutanoate + Ammonia (R00996, EC 4.3.1.19). Catalysed by threonine dehydratase: A9P82_04745.
* (Gal)1 (GlcNAc)2 (S)1 <=> (Gal)1 (GlcNAc)1 (S)1. G13074 + H2O <=> G01391 + N-Acetyl-D-glucosamine (R07809, EC 3.2.1.52). Catalysed by hexosaminidase: A9P82_11715, A9P82_13080.
* (Gal)1 (GlcNAc)2 (S)2 <=> (Gal)1 (GlcNAc)1 (S)1. G13073 + H2O <=> G01391 + N-Acetyl-D-glucosamine 6-sulfate (R07810, EC 3.2.1.52). Catalysed by hexosaminidase: A9P82_11715, A9P82_13080.
* 7,8-Dihydroneopterin 3'-triphosphate <=> 6-Pyruvoyltetrahydropterin. 7,8-Dihydroneopterin 3'-triphosphate <=> 6-Pyruvoyltetrahydropterin + Triphosphate (R04286, EC 4.2.3.12). Catalysed by 6-pyruvoyltetrahydropterin/6-carboxytetrahydropterin synthase: A9P82_12340, A9P82_12355.
* L-Serine <=> O-Acetyl-L-serine. L-Serine + Acetyl-CoA <=> O-Acetyl-L-serine + CoA (R00586, EC 2.3.1.30). Catalysed by serine O-acetyltransferase: A9P82_07295.
* L-Tyrosine <=> Tyramine. L-Tyrosine <=> Tyramine + CO2 (R00736, EC 4.1.1.25). Catalysed by tyrosine decarboxylase / aspartate 1-decarboxylase: A9P82_09800.
* Phosphoenolpyruvate <=> (2R)-O-Phospho-3-sulfolactate. (2R)-O-Phospho-3-sulfolactate <=> Sulfite + Phosphoenolpyruvate (R07476, EC 4.4.1.19). Catalysed by phosphosulfolactate synthase: A9P82_00090.
* (2R)-O-Phospho-3-sulfolactate <=> (2R)-3-Sulfolactate. (2R)-O-Phospho-3-sulfolactate + H2O <=> (2R)-3-Sulfolactate + Orthophosphate (R05789, EC 3.1.3.71). Catalysed by 2-phosphosulfolactate phosphatase: A9P82_02205.
* N-Acetylornithine <=> L-Ornithine. N-Acetylornithine + H2O <=> Acetate + L-Ornithine (R00669, EC 3.5.1.16). Catalysed by acetylornithine deacetylase: A9P82_07490.
* Dephospho-CoA <=> CoA. ATP + Dephospho-CoA <=> ADP + CoA (R00130, EC 2.7.1.24). Catalysed by dephospho-CoA kinase: A9P82_05635.
* 4'-Dephosphorylated 1-PEtN-KDO-lipid A <=> H. pylori KDO-lipid A. 4'-Dephosphorylated 1-PEtN-KDO-lipid A + H2O <=> H. pylori KDO-lipid A + (R)-3-(Tetradecanoyloxy)hexadecanoic acid (R12204, EC 3.1.1.-). Catalysed by lipid A 3-O-deacylase: A9P82_03520.
* L-Serine <=> Pyruvate. L-Serine <=> Pyruvate + Ammonia (R00220, EC 4.3.1.17, 4.3.1.19). Catalysed by L-serine dehydratase: A9P82_12605; threonine dehydratase: A9P82_04745.
* 3-Aminopropanal <=> beta-Alanine. 3-Aminopropanal + NAD+ + H2O <=> beta-Alanine + NADH + H+ (R00904, EC 1.2.1.3). Catalysed by aldehyde dehydrogenase (NAD+): A9P82_04085.
* 8-Amino-7-(carboxyamino)nonanoate <=> Dethiobiotin. 8-Amino-7-(carboxyamino)nonanoate + ATP <=> Dethiobiotin + ADP + Orthophosphate (R12934, EC 6.3.3.3). Catalysed by dethiobiotin synthetase: A9P82_00055.
* L-Glutamate + L-Cysteine <=> gamma-L-Glutamyl-L-cysteine. ATP + L-Glutamate + L-Cysteine <=> ADP + Orthophosphate + gamma-L-Glutamyl-L-cysteine (R00894, EC 6.3.2.2). Catalysed by glutamate---cysteine ligase / carboxylate-amine ligase: A9P82_01105.
* UDP-N-acetyl-2-amino-2-deoxy-D-glucuronate <=> UDP-2-acetamido-2-deoxy-alpha-D-ribo-hex-3-uluronate. UDP-N-acetyl-2-amino-2-deoxy-D-glucuronate + NAD+ <=> UDP-2-acetamido-2-deoxy-alpha-D-ribo-hex-3-uluronate + NADH + H+ (R10140, EC 1.1.1.335). Catalysed by UDP-N-acetyl-2-amino-2-deoxyglucuronate dehydrogenase: A9P82_11335.
* UDP-2-acetamido-2-deoxy-alpha-D-ribo-hex-3-uluronate <=> UDP-2-acetamido-3-amino-2,3-dideoxy-alpha-D-glucuronate. UDP-2-acetamido-2-deoxy-alpha-D-ribo-hex-3-uluronate + L-Glutamate <=> UDP-2-acetamido-3-amino-2,3-dideoxy-alpha-D-glucuronate + 2-Oxoglutarate (R10141, EC 2.6.1.98). Catalysed by UDP-2-acetamido-2-deoxy-ribo-hexuluronate aminotransferase: A9P82_08085.
* N4-Acetylaminobutanal <=> 4-Acetamidobutanoate. N4-Acetylaminobutanal + NAD+ + H2O <=> 4-Acetamidobutanoate + NADH + H+ (R05050, EC 1.2.1.3). Catalysed by aldehyde dehydrogenase (NAD+): A9P82_04085.
* (S)-Malate <=> Pyruvate + CO2. (S)-Malate + NADP+ <=> Pyruvate + CO2 + NADPH + H+ (R00216, EC 1.1.1.40). Catalysed by malate dehydrogenase (oxaloacetate-decarboxylating)(NADP+): A9P82_01420.
* L-Ornithine <=> L-Glutamate 5-semialdehyde. L-Ornithine + 2-Oxoglutarate <=> L-Glutamate 5-semialdehyde + L-Glutamate (R00667, EC 2.6.1.13). Catalysed by ornithine--oxo-acid transaminase: A9P82_04840.
* 1,6-Anhydro-N-acetyl-beta-muramate <=> N-Acetylmuramic acid 6-phosphate. ATP + 1,6-Anhydro-N-acetyl-beta-muramate + H2O <=> ADP + N-Acetylmuramic acid 6-phosphate (R12755, EC 2.7.1.170). Catalysed by anhydro-N-acetylmuramic acid kinase: A9P82_07390.
* alpha-D-Glucose 6-phosphate <=> D-Glucose 1-phosphate. D-Glucose 1-phosphate <=> alpha-D-Glucose 6-phosphate (R00959, EC 5.4.2.2). Catalysed by phosphoglucomutase: A9P82_15125.
* L-Arogenate <=> L-Phenylalanine. L-Arogenate <=> L-Phenylalanine + H2O + CO2 (R00691, EC 4.2.1.51). Catalysed by prephenate dehydratase: A9P82_00575.
* Thiosulfate <=> Tetrathionate. 2 Thiosulfate + 2 Ferricytochrome c <=> Tetrathionate + 2 Ferrocytochrome c (R00029, EC 1.8.2.2). Catalysed by thiosulfate dehydrogenase: A9P82_08250.
* Ubiquinone + NADH + H+ => Ubiquinol + NAD+. Ubiquinone + NADH + H+ + 4 H+ <=> Ubiquinol + NAD+ + 4 H+ (R11945, EC 7.1.1.2). Catalysed by NADH-quinone oxidoreductase subunit A: A9P82_12575; NADH-quinone oxidoreductase subunit B: A9P82_13325; NADH-quinone oxidoreductase subunit C: A9P82_13330; NADH-quinone oxidoreductase subunit D: A9P82_13335; NADH-quinone oxidoreductase subunit E: A9P82_13350; NADH-quinone oxidoreductase subunit F: A9P82_13370; NADH-quinone oxidoreductase subunit G: A9P82_13380; NADH-quinone oxidoreductase subunit H: A9P82_13385; NADH-quinone oxidoreductase subunit I: A9P82_13400; NADH-quinone oxidoreductase subunit J: A9P82_13405; NADH-quinone oxidoreductase subunit K: A9P82_13410; NADH-quinone oxidoreductase subunit L: A9P82_13415; NADH-quinone oxidoreductase subunit M: A9P82_13420; NADH-quinone oxidoreductase subunit N: A9P82_13425.
* D-Ribose 5-phosphate <=> 5-Phospho-alpha-D-ribose 1-diphosphate. ATP + D-Ribose 5-phosphate <=> AMP + 5-Phospho-alpha-D-ribose 1-diphosphate (R01049, EC 2.7.6.1). Catalysed by ribose-phosphate pyrophosphokinase: A9P82_00525.
* 2-Oxoadipate <=> Glutaryl-CoA. 2-Oxoadipate + CoA + NAD+ <=> Glutaryl-CoA + CO2 + NADH + H+ (R01933, EC 1.2.1.-). Catalysed by dihydrolipoyl dehydrogenase: A9P82_03070; 2-oxoglutarate dehydrogenase E2 component (dihydrolipoamide succinyltransferase): A9P82_05655.
* Malonyl-[acyl-carrier protein] + Hexadecanoyl-[acp] <=> 3-Oxostearoyl-[acp]. Hexadecanoyl-[acp] + Malonyl-[acyl-carrier protein] <=> 3-Oxostearoyl-[acp] + Acyl-carrier protein + CO2 (R07762, EC 2.3.1.179). Catalysed by 3-oxoacyl-[acyl-carrier-protein] synthase II: A9P82_01745, A9P82_11530.
* 3-Oxostearoyl-[acp] <=> (3R)-3-Hydroxyoctadecanoyl-[acyl-carrier protein]. 3-Oxostearoyl-[acp] + NADPH + H+ <=> (3R)-3-Hydroxyoctadecanoyl-[acyl-carrier protein] + NADP+ (R07763, EC 1.1.1.100). Catalysed by 3-oxoacyl-[acyl-carrier protein] reductase: A9P82_06785.
* (2E)-Octadecenoyl-[acp] <=> Octadecanoyl-[acyl-carrier protein]. (2E)-Octadecenoyl-[acp] + NADH + H+ <=> Octadecanoyl-[acyl-carrier protein] + NAD+ (R07765, EC 1.3.1.9). Catalysed by enoyl-[acyl-carrier protein] reductase I: A9P82_07115.
* CoA <=> Acyl-carrier protein. CoA + Apo-[acyl-carrier protein] <=> Adenosine 3',5'-bisphosphate + Acyl-carrier protein (R01625, EC 2.7.8.-). Catalysed by 4'-phosphopantetheinyl transferase: A9P82_04960.
* Propanoyl-CoA <=> 2-Methylacetoacetyl-CoA. Propanoyl-CoA + Acetyl-CoA <=> CoA + 2-Methylacetoacetyl-CoA (R00927, EC 2.3.1.16). Catalysed by acetyl-CoA acyltransferase: A9P82_08200.
* L-Glutamate <=> L-Glutamine. L-Glutamine + H2O <=> L-Glutamate + Ammonia (R00256, EC 3.5.1.2, 6.3.5.5). Catalysed by carbamoyl-phosphate synthase small subunit: A9P82_05420; phosphoribosylformylglycinamidine synthase subunit PurQ / glutaminase: A9P82_06235.
* L-Glutamate <=> D-Glutamate (R00260, EC 5.1.1.3). Catalysed by glutamate racemase: A9P82_09605.
* 2-Oxoglutarate <=> L-Glutamate. 2 L-Glutamate + NADP+ <=> L-Glutamine + 2-Oxoglutarate + NADPH + H+ (R00114, EC 1.4.1.13). Catalysed by glutamate synthase (NADPH) large chain: A9P82_03905; glutamate synthase (NADPH) small chain: gltD.
* L-Glutamate <=> (S)-1-Pyrroline-5-carboxylate. (S)-1-Pyrroline-5-carboxylate + NAD+ + 2 H2O <=> L-Glutamate + NADH + H+ (R00707, EC 1.2.1.88). Catalysed by 1-pyrroline-5-carboxylate dehydrogenase: A9P82_01395.
* 2-Oxoglutarate <=> L-Glutamate. L-Glutamate + NAD+ + H2O <=> 2-Oxoglutarate + Ammonia + NADH + H+ (R00243, EC 1.4.1.3). Catalysed by glutamate dehydrogenase (NAD(P)+): A9P82_00460.
* (4R)-4-Hydroxy-2-oxoglutarate <=> L-erythro-4-Hydroxyglutamate. L-erythro-4-Hydroxyglutamate + 2-Oxoglutarate <=> (4R)-4-Hydroxy-2-oxoglutarate + L-Glutamate (R05052, EC 2.6.1.1). Catalysed by aspartate aminotransferase: A9P82_04465, A9P82_12615.
* L-erythro-4-Hydroxyglutamate <=> L-1-Pyrroline-3-hydroxy-5-carboxylate. L-1-Pyrroline-3-hydroxy-5-carboxylate + NAD+ + 2 H2O <=> L-erythro-4-Hydroxyglutamate + NADH + H+ (R04444, EC 1.2.1.88). Catalysed by 1-pyrroline-5-carboxylate dehydrogenase: A9P82_01395.
* L-erythro-4-Hydroxyglutamate <=> L-1-Pyrroline-3-hydroxy-5-carboxylate. L-1-Pyrroline-3-hydroxy-5-carboxylate + NADP+ + 2 H2O <=> L-erythro-4-Hydroxyglutamate + NADPH + H+ (R04445, EC 1.2.1.88). Catalysed by 1-pyrroline-5-carboxylate dehydrogenase: A9P82_01395.
* L-erythro-4-Hydroxyglutamate <=> L-4-Hydroxyglutamate semialdehyde. L-erythro-4-Hydroxyglutamate + NADH + H+ <=> L-4-Hydroxyglutamate semialdehyde + NAD+ + H2O (R05051, EC 1.2.1.88). Catalysed by 1-pyrroline-5-carboxylate dehydrogenase: A9P82_01395.
* Hydroxypyruvate <=> 2-Hydroxy-3-oxopropanoate (R01394, EC 5.3.1.22). Catalysed by hydroxypyruvate isomerase: A9P82_10780.
* Glycine <=> L-2-Amino-3-oxobutanoic acid. Acetyl-CoA + Glycine <=> CoA + L-2-Amino-3-oxobutanoic acid (R00371, EC 2.3.1.29). Catalysed by glycine C-acetyltransferase: A9P82_03715, A9P82_15180.
* Glycine <=> L-Threonine. L-Threonine <=> Glycine + Acetaldehyde (R00751, EC 4.1.2.48). Catalysed by threonine aldolase: A9P82_14800.
* Acetate <=> Acetyl adenylate. ATP + Acetate <=> Diphosphate + Acetyl adenylate (R00316, EC 6.2.1.1). Catalysed by acetyl-CoA synthetase: A9P82_11700.
* Acetyl adenylate <=> Acetyl-CoA. Acetyl adenylate + CoA <=> AMP + Acetyl-CoA (R00236, EC 6.2.1.1). Catalysed by acetyl-CoA synthetase: A9P82_11700.
* Acetaldehyde <=> Acetate. Acetaldehyde + NAD+ + H2O <=> Acetate + NADH + H+ (R00710, EC 1.2.1.3). Catalysed by aldehyde dehydrogenase (NAD+): A9P82_04085.
* alpha-D-Ribose 1,2-cyclic phosphate 5-phosphate <=> D-Ribose 1,5-bisphosphate. alpha-D-Ribose 1,2-cyclic phosphate 5-phosphate + H2O <=> D-Ribose 1,5-bisphosphate (R10205, EC 3.1.4.55). Catalysed by phosphoribosyl 1,2-cyclic phosphate phosphodiesterase: A9P82_06365.
* Pyruvate <=> Acetyl-CoA. Pyruvate + CoA + NAD+ <=> Acetyl-CoA + CO2 + NADH + H+ (R00209, EC 1.2.1.104). Catalysed by pyruvate dehydrogenase E1 component subunit alpha: A9P82_03620; pyruvate dehydrogenase E1 component subunit beta: A9P82_07330; dihydrolipoyl dehydrogenase: A9P82_03070; pyruvate dehydrogenase E2 component (dihydrolipoyllysine-residue acetyltransferase): A9P82_06900.
* L-Cysteate <=> 3-Sulfopyruvate. L-Cysteate + 2-Oxoglutarate <=> 3-Sulfopyruvate + L-Glutamate (R02433, EC 2.6.1.1). Catalysed by aspartate aminotransferase: A9P82_04465, A9P82_12615.
* 3-Sulfinylpyruvate <=> 3-Sulfino-L-alanine. 3-Sulfino-L-alanine + 2-Oxoglutarate <=> 3-Sulfinylpyruvate + L-Glutamate (R02619, EC 2.6.1.1). Catalysed by aspartate aminotransferase: A9P82_04465, A9P82_12615.
* L-Cysteine + [Enzyme]-cysteine <=> [Enzyme]-S-sulfanylcysteine. [Enzyme]-cysteine + L-Cysteine <=> [Enzyme]-S-sulfanylcysteine + L-Alanine (R07460, EC 2.8.1.7). Catalysed by cysteine desulfurase: A9P82_06110.
* Mercaptopyruvate <=> L-Cysteine. L-Cysteine + 2-Oxoglutarate <=> Mercaptopyruvate + Glutamate (R00896, EC 2.6.1.1). Catalysed by aspartate aminotransferase: A9P82_04465, A9P82_12615.
* Phosphoenolpyruvate <=> Pyruvate. Nucleoside triphosphate + Pyruvate <=> NDP + Phosphoenolpyruvate (R02320, EC 2.7.1.40). Catalysed by pyruvate kinase: A9P82_07510.
* Glyoxylate <=> Glycolate. Glycolate + NAD+ <=> Glyoxylate + NADH + H+ (R00717, EC 1.1.1.26). Catalysed by glyoxylate reductase: A9P82_12845.
* 2-Oxoglutarate <=> Succinyl-CoA. 2-Oxoglutarate + CoA + NAD+ <=> Succinyl-CoA + CO2 + NADH + H+ (R08549, EC 1.2.1.105). Catalysed by dihydrolipoyl dehydrogenase: A9P82_03070; 2-oxoglutarate dehydrogenase E2 component (dihydrolipoamide succinyltransferase): A9P82_05655.
* D-Glutamate <=> D-Glutamine. D-Glutamine + H2O <=> D-Glutamate + Ammonia (R01579, EC 3.5.1.2). Catalysed by phosphoribosylformylglycinamidine synthase subunit PurQ / glutaminase: A9P82_06235.
* (S)-3-Hydroxyisobutyrate <=> (S)-Methylmalonate semialdehyde. (S)-3-Hydroxyisobutyrate + NAD+ <=> (S)-Methylmalonate semialdehyde + NADH + H+ (R05066, EC 1.1.1.31). Catalysed by 3-hydroxyisobutyrate dehydrogenase: A9P82_10450, A9P82_12065.
* (S)-Methylmalonate semialdehyde <=> Methylmalonate. (S)-Methylmalonate semialdehyde + NAD+ + H2O <=> Methylmalonate + NADH + H+ (R03869, EC 1.2.1.3). Catalysed by aldehyde dehydrogenase (NAD+): A9P82_04085.
* D-Phenylalanine <=> Phenylpyruvate. D-Phenylalanine + H2O + Quinone <=> Phenylpyruvate + Ammonia + Hydroquinone (R01374, EC 1.4.5.1). Catalysed by D-amino-acid dehydrogenase: A9P82_07205.
* L-Phenylalanine <=> 2-Phenylacetamide. L-Phenylalanine + Oxygen <=> 2-Phenylacetamide + CO2 (R00698, EC 1.11.1.21). Catalysed by catalase-peroxidase: A9P82_08615.
* Mandelonitrile <=> Prunasin. Prunasin + H2O <=> Mandelonitrile + D-Glucose (R02558, EC 3.2.1.21). Catalysed by beta-glucosidase: A9P82_05475, A9P82_07975, A9P82_12150, A9P82_12190, A9P82_13180, A9P82_13770, A9P82_14665.
* Prunasin <=> Amygdalin. Prunasin + D-Glucose <=> Amygdalin + H2O (R02985, EC 3.2.1.21). Catalysed by beta-glucosidase: A9P82_05475, A9P82_07975, A9P82_12150, A9P82_12190, A9P82_13180, A9P82_13770, A9P82_14665.
* Isoquercitrin <=> Rutin. Rutin + H2O <=> Isoquercitrin + beta-L-Rhamnose (R13063, EC 3.2.1.40). Catalysed by alpha-L-rhamnosidase: A9P82_14830.
* Quercetin <=> Isoquercitrin. Isoquercitrin + H2O <=> Quercetin + beta-D-Glucose (R13065, EC 3.2.1.21). Catalysed by beta-glucosidase: A9P82_05475, A9P82_07975, A9P82_12150, A9P82_12190, A9P82_13180, A9P82_13770, A9P82_14665.
* 4-Coumaryl alcohol <=> p-Hydroxyphenyl lignin (R04007, EC 1.11.1.21). Catalysed by catalase-peroxidase: A9P82_08615.
* Coniferyl alcohol <=> Guaiacyl lignin (R02596, EC 1.11.1.21). Catalysed by catalase-peroxidase: A9P82_08615.
* Sinapyl alcohol <=> Syringyl lignin (R03919, EC 1.11.1.21). Catalysed by catalase-peroxidase: A9P82_08615.
* Itaconate <=> Itaconyl-CoA. ATP + Itaconate + CoA <=> ADP + Orthophosphate + Itaconyl-CoA (R02404, EC 6.2.1.5). Catalysed by succinyl-CoA synthetase alpha subunit: A9P82_04865; succinyl-CoA synthetase beta subunit: A9P82_14845.
* Glycerone phosphate <=> Methylglyoxal. Glycerone phosphate <=> Methylglyoxal + Orthophosphate (R01016, EC 4.2.3.3). Catalysed by methylglyoxal synthase: A9P82_07410.
* GTP <=> Guanosine 3'-diphosphate 5'-triphosphate. ATP + GTP <=> AMP + Guanosine 3'-diphosphate 5'-triphosphate (R00429, EC 2.7.6.5). Catalysed by GTP diphosphokinase / guanosine-3',5'-bis(diphosphate) 3'-diphosphatase: A9P82_07735.
* Guanosine 3'-diphosphate 5'-triphosphate <=> Guanosine 3',5'-bis(diphosphate). Guanosine 3'-diphosphate 5'-triphosphate + H2O <=> Guanosine 3',5'-bis(diphosphate) + Orthophosphate (R03409, EC 3.6.1.11, 3.6.1.40). Catalysed by exopolyphosphatase / guanosine-5'-triphosphate,3'-diphosphate pyrophosphatase: A9P82_03525.
* Guanosine 3',5'-bis(diphosphate) <=> GDP. Guanosine 3',5'-bis(diphosphate) + H2O <=> GDP + Diphosphate (R00336, EC 3.1.7.2). Catalysed by GTP diphosphokinase / guanosine-3',5'-bis(diphosphate) 3'-diphosphatase: A9P82_07735.
* GDP <=> GTP. GTP + Pyruvate <=> GDP + Phosphoenolpyruvate (R00430, EC 2.7.1.40). Catalysed by pyruvate kinase: A9P82_07510.
* Guanine <=> GMP. GMP + Diphosphate <=> Guanine + 5-Phospho-alpha-D-ribose 1-diphosphate (R01229, EC 2.4.2.8). Catalysed by hypoxanthine phosphoribosyltransferase: A9P82_09360.
* Xanthine <=> Xanthosine 5'-phosphate. Xanthosine 5'-phosphate + Diphosphate <=> Xanthine + 5-Phospho-alpha-D-ribose 1-diphosphate (R02142, EC 2.4.2.8). Catalysed by hypoxanthine phosphoribosyltransferase: A9P82_09360.
* Xanthosine 5'-phosphate <=> Xanthosine. Xanthosine 5'-phosphate + H2O <=> Xanthosine + Orthophosphate (R02719, EC 3.1.3.5). Catalysed by 5'/3'-nucleotidase: A9P82_09415.
* Xanthosine <=> Xanthine. Xanthosine + Orthophosphate <=> Xanthine + alpha-D-Ribose 1-phosphate (R02297, EC 2.4.2.1). Catalysed by purine-nucleoside phosphorylase: A9P82_01145.
* dGTP <=> dGMP. dGTP + H2O <=> dGMP + Diphosphate (R01855, EC 3.6.1.-). Catalysed by XTP/dITP diphosphohydrolase: A9P82_07500.
* Deoxyguanosine <=> dGMP. dGMP + H2O <=> Deoxyguanosine + Orthophosphate (R01968, EC 3.1.3.5). Catalysed by 5'/3'-nucleotidase: A9P82_09415.
* Deoxyguanosine <=> Guanine. Deoxyguanosine + Orthophosphate <=> Guanine + 2-Deoxy-D-ribose 1-phosphate (R01969, EC 2.4.2.1). Catalysed by purine-nucleoside phosphorylase: A9P82_01145.
* Folinic acid <=> 5,10-Methenyltetrahydrofolate. ATP + Folinic acid + H+ <=> ADP + Orthophosphate + 5,10-Methenyltetrahydrofolate (R02301, EC 6.3.3.2). Catalysed by 5-formyltetrahydrofolate cyclo-ligase: A9P82_03235.
* Tetrahydrofolate <=> 10-Formyltetrahydrofolate. L-Methionyl-tRNA + 10-Formyltetrahydrofolate <=> Tetrahydrofolate + N-Formylmethionyl-tRNA (R03940, EC 2.1.2.9). Catalysed by methionyl-tRNA formyltransferase: A9P82_03590.
* Tetrahydrofolate <=> 5,10-Methenyltetrahydrofolate. 5'-Phosphoribosylglycinamide + 5,10-Methenyltetrahydrofolate + H2O <=> 5'-Phosphoribosyl-N-formylglycinamide + Tetrahydrofolate (R04326, EC 2.1.2.2). Catalysed by phosphoribosylglycinamide formyltransferase 1: A9P82_13510.
* AMP <=> Adenine. AMP + H2O <=> Adenine + D-Ribose 5-phosphate (R00182, EC 3.2.2.4). Catalysed by AMP nucleosidase: A9P82_05190.
* Adenosine <=> Adenine. Adenosine + Orthophosphate <=> Adenine + alpha-D-Ribose 1-phosphate (R01561, EC 2.4.2.1). Catalysed by purine-nucleoside phosphorylase: A9P82_01145.
* dATP <=> dADP. dATP + Pyruvate <=> dADP + Phosphoenolpyruvate (R01138, EC 2.7.1.40). Catalysed by pyruvate kinase: A9P82_07510.
* dADP <=> dAMP. ATP + dAMP <=> ADP + dADP (R01547, EC 2.7.4.3). Catalysed by adenylate kinase: A9P82_08670.
* dAMP <=> Deoxyadenosine. dAMP + H2O <=> Deoxyadenosine + Orthophosphate (R02088, EC 3.1.3.5). Catalysed by 5'/3'-nucleotidase: A9P82_09415.
* Deoxyadenosine <=> Adenine. Deoxyadenosine + Orthophosphate <=> Adenine + 2-Deoxy-D-ribose 1-phosphate (R02557, EC 2.4.2.1). Catalysed by purine-nucleoside phosphorylase: A9P82_01145.
* dAMP <=> Deoxyadenosine. ATP + Deoxyadenosine <=> ADP + dAMP (R02089, EC 2.7.1.76). Catalysed by deoxyadenosine/deoxycytidine kinase: A9P82_06720.
* Cob(I)yrinate a,c diamide <=> Adenosyl cobyrinate a,c diamide. Cob(I)yrinate a,c diamide + ATP <=> Adenosyl cobyrinate a,c diamide + Triphosphate (R05220, EC 2.5.1.17). Catalysed by cob(I)alamin adenosyltransferase: A9P82_08715.
* Hypoxanthine <=> Adenine. Adenine + H2O <=> Hypoxanthine + Ammonia (R01244, EC 3.5.4.2). Catalysed by adenine deaminase: A9P82_07000.
* Hypoxanthine <=> Deoxyinosine. Deoxyinosine + Orthophosphate <=> Hypoxanthine + 2-Deoxy-D-ribose 1-phosphate (R02748, EC 2.4.2.1). Catalysed by purine-nucleoside phosphorylase: A9P82_01145.
* IMP <=> Hypoxanthine. IMP + Diphosphate <=> Hypoxanthine + 5-Phospho-alpha-D-ribose 1-diphosphate (R01132, EC 2.4.2.8). Catalysed by hypoxanthine phosphoribosyltransferase: A9P82_09360.
* alpha-D-Glucose <=> D-Fructose (R00878, EC 5.3.1.5). Catalysed by xylose isomerase: A9P82_05460.
* D-Fructose <=> D-Fructose 6-phosphate. ATP + D-Fructose <=> ADP + D-Fructose 6-phosphate (R00760, EC 2.7.1.4). Catalysed by fructokinase: A9P82_14860.
* D-Fructose 1-phosphate <=> Glycerone phosphate. D-Fructose 1-phosphate <=> Glycerone phosphate + D-Glyceraldehyde (R02568, EC 4.1.2.13). Catalysed by fructose-bisphosphate aldolase, class II: A9P82_01565; fructose-bisphosphate aldolase, class I: A9P82_00615.
* alpha-D-Glucose <=> beta-D-Glucose (R01602, EC 5.1.3.3). Catalysed by aldose 1-epimerase: A9P82_05625, A9P82_07845, A9P82_12625.
* beta-D-Glucose <=> beta-D-Glucose 6-phosphate. ATP + beta-D-Glucose <=> ADP + beta-D-Glucose 6-phosphate (R01600, EC 2.7.1.2). Catalysed by glucokinase: A9P82_04570.
* beta-D-Glucose <=> beta-D-Glucose 6-phosphate. Polyphosphate + beta-D-Glucose <=> Polyphosphate + beta-D-Glucose 6-phosphate (R02187, EC 2.7.1.63). Catalysed by polyphosphate glucokinase: A9P82_09330.
* CTP <=> CMP. CTP + H2O <=> CMP + Diphosphate (R00515, EC 3.6.1.-). Catalysed by nucleoside triphosphate pyrophosphatase: A9P82_02980.
* CMP <=> Cytidine. CMP + H2O <=> Cytidine + Orthophosphate (R00511, EC 3.1.3.5). Catalysed by 5'/3'-nucleotidase: A9P82_09415.
* Cytidine <=> Uridine. Cytidine + H2O <=> Uridine + Ammonia (R01878, EC 3.5.4.5). Catalysed by cytidine deaminase: A9P82_06270.
* dCTP <=> dUTP. dCTP + H2O <=> dUTP + Ammonia (R02325, EC 3.5.4.13). Catalysed by dCTP deaminase: A9P82_04945.
* L-Serine <=> Dehydroalanine. L-Serine <=> Dehydroalanine + H2O (R00590, EC 4.3.1.17). Catalysed by L-serine dehydratase: A9P82_12605.
* L-Serine <=> 5,10-Methylenetetrahydromethanopterin. L-Serine + 5,6,7,8-Tetrahydromethanopterin <=> 5,10-Methylenetetrahydromethanopterin + Glycine + H2O (R09099, EC 2.1.2.1). Catalysed by glycine hydroxymethyltransferase: glyA.
* Chitobiose <=> N-Acetyl-D-glucosamine. Chitobiose + H2O <=> 2 N-Acetyl-D-glucosamine (R00022, EC 3.2.1.52). Catalysed by hexosaminidase: A9P82_11715, A9P82_13080.
* Uroporphyrinogen I <=> Coproporphyrinogen I. Uroporphyrinogen I <=> Coproporphyrinogen I + 4 CO2 (R04972, EC 4.1.1.37). Catalysed by uroporphyrinogen decarboxylase: A9P82_13435.
* Heme <=> Heme O. Heme + H2O + trans,trans-Farnesyl diphosphate <=> Heme O + Diphosphate (R07411, EC 2.5.1.141). Catalysed by heme o synthase: A9P82_13555.
* Heme O <=> Heme A. Heme O + H2O + 2 Acceptor <=> Heme A + 2 Reduced acceptor (R07412, EC 1.17.99.9). Catalysed by heme a synthase: A9P82_11965.
* alpha-D-Ribose 1-phosphate <=> D-Ribose 5-phosphate (R01057, EC 5.4.2.2). Catalysed by phosphoglucomutase: A9P82_15125.
* UMP <=> UTP. UTP + H2O <=> UMP + Diphosphate (R00662, EC 3.6.1.-). Catalysed by nucleoside triphosphate pyrophosphatase: A9P82_02980.
* UMP <=> Uridine. UMP + H2O <=> Uridine + Orthophosphate (R00963, EC 3.1.3.5). Catalysed by 5'/3'-nucleotidase: A9P82_09415.
* UMP <=> Uracil. UMP + Diphosphate <=> Uracil + 5-Phospho-alpha-D-ribose 1-diphosphate (R00966, EC 2.4.2.9). Catalysed by uracil phosphoribosyltransferase: A9P82_14990; pyrimidine operon attenuation protein / uracil phosphoribosyltransferase: A9P82_01735, A9P82_15115.
* Thiamin diphosphate <=> Thiamin monophosphate. Thiamin diphosphate + H2O <=> Thiamin monophosphate + Orthophosphate (R00615, EC 3.6.1.-). Catalysed by ribosome biogenesis GTPase / thiamine phosphate phosphatase: A9P82_11840.
* Thiamin diphosphate <=> Thiamin triphosphate. Thiamin diphosphate + ADP <=> Thiamin triphosphate + AMP (R11319, EC 2.7.4.3). Catalysed by adenylate kinase: A9P82_08670.
* Menaquinone <=> Menaquinol. Menaquinone + H+ + NADH <=> Menaquinol + NAD+ (R02964, EC 1.6.5.2). Catalysed by NAD(P)H dehydrogenase (quinone): A9P82_09490.
* 2-Polyprenyl-6-methoxy-1,4-benzoquinone <=> 2-Polyprenyl-3-methyl-6-methoxy-1,4-benzoquinone. 2-Polyprenyl-6-methoxy-1,4-benzoquinone + S-Adenosyl-L-methionine <=> 2-Polyprenyl-3-methyl-6-methoxy-1,4-benzoquinone + S-Adenosyl-L-homocysteine (R08774). Catalysed by demethylmenaquinone methyltransferase / 2-methoxy-6-polyprenyl-1,4-benzoquinol methylase: A9P82_00715.
* Links Ubiquinol and Ubiquinone. 2 Ubiquinol + Oxygen + 4 H+ <=> 2 Ubiquinone + 2 H2O + 4 H+ (R11325, EC 7.1.1.7). Catalysed by cytochrome bd ubiquinol oxidase subunit I: A9P82_08100; cytochrome bd ubiquinol oxidase subunit II: A9P82_08105.
* meso-2,6-Diaminoheptanedioate <=> UDP-N-acetylmuramoyl-L-alanyl-gamma-D-glutamyl-meso-2,6-diaminopimelate. ATP + UDP-N-acetylmuramoyl-L-alanyl-D-glutamate + meso-2,6-Diaminoheptanedioate <=> ADP + Orthophosphate + UDP-N-acetylmuramoyl-L-alanyl-gamma-D-glutamyl-meso-2,6-diaminopimelate (R02788, EC 6.3.2.13). Catalysed by UDP-N-acetylmuramoyl-L-alanyl-D-glutamate--2,6-diaminopimelate ligase: A9P82_14180.
* UDP-N-acetylmuramoyl-L-alanyl-gamma-D-glutamyl-meso-2,6-diaminopimelate <=> UDP-N-acetylmuramoyl-L-alanyl-D-glutamyl-6-carboxy-L-lysyl-D-alanyl-D-alanine. ATP + UDP-N-acetylmuramoyl-L-alanyl-gamma-D-glutamyl-meso-2,6-diaminopimelate + D-Alanyl-D-alanine <=> ADP + Orthophosphate + UDP-N-acetylmuramoyl-L-alanyl-D-glutamyl-6-carboxy-L-lysyl-D-alanyl-D-alanine (R04617, EC 6.3.2.10). Catalysed by Alr-MurF fusion protein: A9P82_12515; UDP-N-acetylmuramoyl-tripeptide--D-alanyl-D-alanine ligase: A9P82_03720.
* UDP-N-acetylmuramoyl-L-alanyl-D-glutamyl-6-carboxy-L-lysyl-D-alanyl-D-alanine <=> Undecaprenyl-diphospho-N-acetylmuramoyl-L-alanyl-D-glutamyl-meso-2,6-diaminopimeloyl-D-alanyl-D-alanine. UDP-N-acetylmuramoyl-L-alanyl-D-glutamyl-6-carboxy-L-lysyl-D-alanyl-D-alanine + di-trans,poly-cis-Undecaprenyl phosphate <=> UMP + Undecaprenyl-diphospho-N-acetylmuramoyl-L-alanyl-D-glutamyl-meso-2,6-diaminopimeloyl-D-alanyl-D-alanine (R05630, EC 2.7.8.13). Catalysed by phospho-N-acetylmuramoyl-pentapeptide-transferase: A9P82_14175.
* Undecaprenyl-diphospho-N-acetylmuramoyl-L-alanyl-D-glutamyl-meso-2,6-diaminopimeloyl-D-alanyl-D-alanine <=> Undecaprenyl-diphospho-N-acetylmuramoyl-(N-acetylglucosamine)-L-alanyl-D-glutamyl-meso-2,6-diaminopimeloyl-D-alanyl-D-alanine. Undecaprenyl-diphospho-N-acetylmuramoyl-L-alanyl-D-glutamyl-meso-2,6-diaminopimeloyl-D-alanyl-D-alanine + UDP-N-acetyl-alpha-D-glucosamine <=> Undecaprenyl-diphospho-N-acetylmuramoyl-(N-acetylglucosamine)-L-alanyl-D-glutamyl-meso-2,6-diaminopimeloyl-D-alanyl-D-alanine + UDP (R05032, EC 2.4.1.227). Catalysed by UDP-N-acetylglucosamine--N-acetylmuramyl-(pentapeptide) pyrophosphoryl-undecaprenol N-acetylglucosamine transferase: A9P82_14160.
* Sucrose <=> D-Glucose + D-Fructose. Sucrose + H2O <=> D-Fructose + D-Glucose (R00801, EC 3.2.1.20). Catalysed by alpha-glucosidase: A9P82_00655, A9P82_05620, A9P82_11450, A9P82_14250.
* UDP-glucose <=> alpha,alpha'-Trehalose 6-phosphate. UDP-glucose + alpha-D-Glucose 6-phosphate <=> UDP + alpha,alpha'-Trehalose 6-phosphate (R02737, EC 2.4.1.15). Catalysed by trehalose 6-phosphate synthase/phosphatase: A9P82_05445.
* alpha,alpha'-Trehalose 6-phosphate <=> alpha,alpha-Trehalose. alpha,alpha'-Trehalose 6-phosphate + H2O <=> alpha,alpha-Trehalose + Orthophosphate (R02778, EC 3.1.3.12). Catalysed by trehalose 6-phosphate synthase/phosphatase: A9P82_05445.
* Cellobiose <=> D-Glucose. Cellobiose + H2O <=> 2 D-Glucose (R00306, EC 3.2.1.21). Catalysed by beta-glucosidase: A9P82_05475, A9P82_07975, A9P82_12150, A9P82_12190, A9P82_13180, A9P82_13770, A9P82_14665.
* Cellulose <=> Cellodextrin. Cellulose + H2O <=> Cellulose + Cellodextrin (R11307, EC 3.2.1.4). Catalysed by endoglucanase: A9P82_13735.
